# Riboflavin metabolism - Clostridium sp. MF28
KEGG pathway clom00740
Organism: Clostridium sp. MF28 (Prokaryotes > Bacteria > Clostridia > Clostridium)
Derived from the reference map by orthology, which does not show that the pathway is active here.
Only part of this genome's gene assignments is listed here.
Class: Metabolism > Metabolism of cofactors and vitamins

## Reactions
- 5-Amino-6-(1-D-ribitylamino)uracil + L-3,4-Dihydroxybutan-2-one 4-phosphate => 6,7-Dimethyl-8-(D-ribityl)lumazine. 5-Amino-6-(1-D-ribitylamino)uracil + L-3,4-Dihydroxybutan-2-one 4-phosphate <=> 6,7-Dimethyl-8-(D-ribityl)lumazine + 2 H2O + Orthophosphate (R04457, EC 2.5.1.78). Catalysed by 6,7-dimethyl-8-ribityllumazine synthase: ribH (AXY43_21035).
